One subsystem of KBase model GCF_000010525.1, a genome-scale metabolic model of Azorhizobium caulinodans ORS 571: 5 reactions and 8 genes.
The model file names no subsystems; reactions are grouped by the subsystem or pathway that their identifiers have in BiGG, VMH, KEGG or MetaCyc, so a group may be only a fragment of its pathway.

- H2O + H+ + 2-Phenylacetamide <=> NH3 + PACT in the cytosol. 2-phenylacetamide amidohydrolase (EC 3.5.1.4), encoded by AZC_RS22045 and AZC_RS19925. KEGG R02540.
- NAD + 4 H+ + (3S)-3-Hydroxyadipyl-CoA <=> NADH + 3-Oxoadipyl-CoA in the cytosol. (S)-3-hydroxyacyl-CoA:NAD+ oxidoreductase (EC 1.1.1.157, 1.1.1.35), encoded by AZC_RS15360 and AZC_RS22975 and AZC_RS14860. KEGG R06941.
- H2O + Oxopent-4-enoate => 4-Hydroxy-2-oxovalerate in the cytosol. 2-oxopent-4-enoate hydratase (EC 4.2.1.80), encoded by AZC_RS10135. KEGG R02601.
- 2-Oxoglutarate + L-Phenylalanine <=> L-Glutamate + Phenylpyruvate in the cytosol. L-Phenylalanine:2-oxoglutarate aminotransferase (EC 2.6.1.1, 2.6.1.5, 2.6.1.57), encoded by AZC_RS23660. KEGG R00694.
- O2 + Phenylpyruvate => CO2 + 2-Hydroxyphenylacetate in the cytosol. Phenylpyruvate:oxygen oxidoreductase (hydroxylating,decarboxylating) (EC 1.13.11.27), encoded by AZC_RS07485. KEGG R01372.

Subsystem: Phenylalanine metabolism